One subsystem of blankName (saracardoso/Metabolic_Models), a genome-scale metabolic model of Homo sapiens: 17 reactions and 14 genes.

- (13Z)-eicosenoyl-CoA + FAD → FADH2 + trans,cis-2,13-eicosadienoyl-CoA in the mitochondria. MAR03240 (EC 1.3.8.7, 1.3.8.8, 1.3.8.9, 1.3.99.-), encoded by ACADVL or ACADL or ACADM or ACAD9.
- H2O + trans,cis-2,13-eicosadienoyl-CoA → 3(S)-hydroxy-13-cis-eicosenoyl-CoA in the mitochondria. MAR03241 (EC 4.2.1.17), encoded by HADHA and EHHADH and ECHS1.
- 3(S)-hydroxy-13-cis-eicosenoyl-CoA + NAD+ → 3-oxo-13-cis-eicosenoyl-CoA + H+ + NADH in the mitochondria. MAR03242 (EC 1.1.1.35, 1.1.1.211), encoded by HSD17B10 and HADHA and HADH.
- 3-oxo-13-cis-eicosenoyl-CoA + CoA → acetyl-CoA + cis-vaccenoyl-CoA in the mitochondria. MAR03243 (EC 2.3.1.16, 1.1.1.211), encoded by HADHA and HADHB and ACAA2.
- cis-vaccenoyl-CoA + FAD → FADH2 + trans,cis-octadeca-2,11-dienoyl-CoA in the mitochondria. MAR03244 (EC 1.3.8.7, 1.3.8.8, 1.3.8.9, 1.3.99.-), encoded by ACADVL or ACADL or ACADM or ACAD9.
- H2O + trans,cis-octadeca-2,11-dienoyl-CoA → (S)-3-hydroxy-11-cis-octadecenoyl-CoA in the mitochondria. MAR03245 (EC 4.2.1.17), encoded by HADHA and EHHADH and ECHS1.
- (S)-3-hydroxy-11-cis-octadecenoyl-CoA + NAD+ → 3-oxo-11-cis-octadecenoyl-CoA + H+ + NADH in the mitochondria. MAR03246 (EC 1.1.1.35, 1.1.1.211), encoded by HSD17B10 and HADHA and HADH.
- 3-oxo-11-cis-octadecenoyl-CoA + CoA → acetyl-CoA + palmitoleoyl-CoA in the mitochondria. MAR03247 (EC 2.3.1.16, 1.1.1.211), encoded by HADHA and HADHB and ACAA2.
- FAD + palmitoleoyl-CoA → FADH2 + trans,cis-hexadeca-2,9-dienoyl-CoA in the mitochondria. MAR03250 (EC 1.3.8.7, 1.3.8.8, 1.3.8.9, 1.3.99.-), encoded by ACADVL or ACADL or ACADM or ACAD9. PMID 1047780, 8973539, 11135616.
- H2O + trans,cis-hexadeca-2,9-dienoyl-CoA → (S)-3-hydroxypalmitoleoyl-CoA in the mitochondria. MAR03252 (EC 4.2.1.17), encoded by HADHA and EHHADH and ECHS1. PMID 9920399, 10407780, 9568246, 7923814.
- (S)-3-hydroxypalmitoleoyl-CoA + NAD+ → 3-oxopalmitoleoyl-CoA + H+ + NADH in the mitochondria. MAR03254 (EC 1.1.1.35, 1.1.1.211), encoded by HSD17B10 and HADHA and HADH. PMID 7923814, 8319713, 11427448, 9920399.
- 3-oxopalmitoleoyl-CoA + CoA → (7Z)-tetradecenoyl-CoA + acetyl-CoA in the mitochondria. MAR03256 (EC 2.3.1.16, 1.1.1.211), encoded by HADHA and HADHB and ACAA2. PMID 7923814, 9920399, 9568246.
- (7Z)-tetradecenoyl-CoA + FAD → FADH2 + trans,cis-myristo-2,7-dienoyl-CoA in the mitochondria. MAR03258 (EC 1.3.8.7, 1.3.8.8, 1.3.8.9, 1.3.99.-), encoded by ACADVL or ACADL or ACADM or ACAD9. PMID 1047780, 8973539, 11135616.
- H2O + trans,cis-myristo-2,7-dienoyl-CoA → cis-(3S)-hydroxytetradec-7-enoyl-CoA in the mitochondria. MAR03260 (EC 4.2.1.17), encoded by HADHA and EHHADH and ECHS1. PMID 9568246, 7923814, 9920399, 10407780.
- cis-(3S)-hydroxytetradec-7-enoyl-CoA + NAD+ → 3-oxomyrist-7-enoyl-CoA + H+ + NADH in the mitochondria. MAR03262 (EC 1.1.1.35, 1.1.1.211), encoded by HSD17B10 and HADHA and HADH. PMID 8319713, 11427448, 9920399, 7923814.
- 3-oxomyrist-7-enoyl-CoA + CoA → (5Z)-dodecenoyl-CoA + acetyl-CoA in the mitochondria. MAR03264 (EC 2.3.1.16, 1.1.1.211), encoded by HADHA and HADHB and ACAA2. PMID 9920399, 9568246, 7923814.
- (2E)-dodecenoyl-CoA ⇌ (5Z)-dodecenoyl-CoA in the mitochondria. MAR03272 (EC 5.3.3.8, 5.3.3.-), encoded by ECH1 or ECI1 or ECI2. PMID 8486162.

Subsystem: Beta oxidation of unsaturated fatty acids (n-7) (mitochondrial)